Cell wall biosynthesis in Helicobacter pylori SNT49
Subsystem of AGORA2 Helicobacter pylori SNT49, a genome-scale metabolic model of Helicobacter pylori SNT49, version 2.01. It holds 35 reactions and 26 genes.
Reactions are grouped by the subsystem they have in other AGORA2 strains.

reaction | equation | compartment | EC | gene rule | PMID
R07384 | CMP + 2 proton + Plasmenylethanolamine ⇌ 1-Alkenyl-2-acylglycerol + CDP-ethanolamine(1-) | cytoplasm | - | HPSNT_RS02465 or WP_000967114.1 | -
Ethanolamine ammonia-lyase | Ethanolamine → Acetaldehyde + Ammonium | cytoplasm | 4.3.1.7 | HPSNT_RS05365 or WP_000893810.1 | -
glucosamine-1-phosphate N-acetyltransferase | Acetyl-CoA + D-Glucosamine 1-phosphate → N-Acetyl-D-glucosamine 1-phosphate + Coenzyme A + proton | cytoplasm | 2.3.1.157 | 1055530.4.713_5_4.peg | -
glutamine synthetase (uaaAgld) | ATP + Ammonium + Undecaprenyl-diphospho-N-acetylmuramoyl-(N-acetylglucosamine)-L-alanyl-D-glutamyl-L-lysyl-D-alanyl-D-alanine → ADP + proton + hydrogenphosphate + Undecaprenyl-diphospho-N-acetylmuramoyl-(N-acetylglucosamine)-L-alanyl-D-glutaminyl-L-lysyl-D-alanyl-D-alanine | cytoplasm | 6.3.1.2 | HPSNT_RS02550 | -
Hexadecanoyl(palmitoyl)-glycerol-3-phosphate O-acyltransferase | Glycerol 3-phosphate + fa6coa,Iso-C16:0 CoA Isohexadecanoyl-CoA ⇌ 1-hexadecanoyl-sn-glycerol 3-phosphate + Coenzyme A | cytoplasm | - | WP_000446717.1 or (HPSNT_RS01160 and HPSNT_RS07280) | -
phosphoglucosamine mutase | D-Glucosamine 1-phosphate ⇌ D-Glucosamine 6-phosphate | cytoplasm | 5.4.2.10 | 1055530.4.115_3.peg or 1055530.4.1286_3.peg | -
Stearoyl-glycerol-3-phosphate O-acyltransferase | Glycerol 3-phosphate + Stearoyl-CoA (n-C18:0CoA) → 1-octadecanoyl-sn-glycerol 3-phosphate + Coenzyme A | cytoplasm | - | WP_000446717.1 or (HPSNT_RS07280 and HPSNT_RS01160) | -
Tetradecanoyl-CoA(myristoyl)-glycerol-3-phosphate O-acyltransferase | Glycerol 3-phosphate + Tetradecanoyl-CoA (n-C14:0CoA) ⇌ 1-tetradecanoyl-sn-glycerol 3-phosphate + Coenzyme A | cytoplasm | - | WP_000446717.1 or (HPSNT_RS07280 and HPSNT_RS01160) | -
DTDP-4-Dehydrorhamnose 3, 5-Epimerase | dTDP-4-dehydro-6-deoxy-alpha-D-glucose(2-) → dTDP-4-dehydro-6-deoxy-L-mannose(2-) | cytoplasm | 5.1.3.13 | - | -
myristoyl-lipoteichoic acid synthesis (n=24), linked, N-acetylglucosamine substituted | Myristoyllipoteichoic acid (n=24), linked, unsubstituted + 24 UDP-N-acetyl-alpha-D-glucosamine(2-) ⇌ 24 proton + Myristoyllipoteichoic acid (n=24), linked, N-acetyl-D-glucosamine + 24 UDP | cytoplasm | 2.7.8.- | HPSNT_RS07710 | -
palmitoyl-lipoteichoic acid synthesis (n=24), linked, N-acetylglucosamine substituted | Palmitoyllipoteichoic acid (n=24), linked, unsubstituted + 24 UDP-N-acetyl-alpha-D-glucosamine(2-) ⇌ 24 proton + Palmitoyllipoteichoic acid (n=24), linked, N-acetyl-D-glucosamine + 24 UDP | cytoplasm | 2.7.8.- | HPSNT_RS07710 | -
stearoyl-lipoteichoic acid synthesis (n=24), linked, N-acetylglucosamine substituted | Stearoyllipoteichoic acid (n=24), linked, unsubstituted + 24 UDP-N-acetyl-alpha-D-glucosamine(2-) ⇌ 24 proton + Stearoyllipoteichoic acid (n=24), linked, N-acetyl-D-glucosamine + 24 UDP | cytoplasm | 2.7.8.- | HPSNT_RS07710 | -
anteisopentadecanoyl-lipoteichoic acid synthesis (n=24), linked, N-acetylglucosamine substituted | Anteisopentadecanoyllipoteichoic acid (n=24), linked, unsubstituted + 24 UDP-N-acetyl-alpha-D-glucosamine(2-) ⇌ Anteisopentadecanoyllipoteichoic acid (n=24), linked, N-acetyl-D-glucosamine + 24 proton + 24 UDP | cytoplasm | 2.7.8.- | HPSNT_RS07710 | -
anteisoheptadecanoyl-lipoteichoic acid synthesis (n=24), linked, N-acetylglucosamine substituted | Anteisoheptadecanoyllipoteichoic acid (n=24), linked, unsubstituted + 24 UDP-N-acetyl-alpha-D-glucosamine(2-) ⇌ Anteisoheptadecanoyllipoteichoic acid (n=24), linked, N-acetyl-D-glucosamine + 24 proton + 24 UDP | cytoplasm | 2.7.8.- | HPSNT_RS07710 | -
isotetradecanoyl-lipoteichoic acid synthesis (n=24), linked, N-acetylglucosamine substituted | Isotetradecanoyllipoteichoic acid (n=24), linked, unsubstituted + 24 UDP-N-acetyl-alpha-D-glucosamine(2-) ⇌ 24 proton + Isotetradecanoyllipoteichoic acid (n=24), linked, N-acetyl-D-glucosamine + 24 UDP | cytoplasm | 2.7.8.- | HPSNT_RS07710 | -
isopentadecanoyl-lipoteichoic acid synthesis (n=24), linked, N-acetylglucosamine substituted | Isopentadecanoyllipoteichoic acid (n=24), linked, unsubstituted + 24 UDP-N-acetyl-alpha-D-glucosamine(2-) ⇌ 24 proton + Isopentadecanoyllipoteichoic acid (n=24), linked, N-acetyl-D-glucosamine + 24 UDP | cytoplasm | 2.7.8.- | HPSNT_RS07710 | -
isohexadecanoyl-lipoteichoic acid synthesis (n=24), linked, N-acetylglucosamine substituted | Isohexadecanoyllipoteichoic acid (n=24), linked, unsubstituted + 24 UDP-N-acetyl-alpha-D-glucosamine(2-) ⇌ 24 proton + Isohexadecanoyllipoteichoic acid (n=24), linked, N-acetyl-D-glucosamine + 24 UDP | cytoplasm | 2.7.8.- | HPSNT_RS07710 | -
isoheptadecanoyl-lipoteichoic acid synthesis (n=24), linked, N-acetylglucosamine substituted | Isoheptadecanoyllipoteichoic acid (n=24), linked, unsubstituted + 24 UDP-N-acetyl-alpha-D-glucosamine(2-) ⇌ 24 proton + Isoheptadecanoyllipoteichoic acid (n=24), linked, N-acetyl-D-glucosamine + 24 UDP | cytoplasm | 2.7.8.- | HPSNT_RS07710 | -
UDP-N-acetylenolpyruvoylglucosamine reductase | proton + Nicotinamide adenine dinucleotide phosphate - reduced + UDP-N-acetyl-3-O-(1-carboxyvinyl)-D-glucosamine → Nicotinamide adenine dinucleotide phosphate + UDP-N-acetylmuramate | cytoplasm | 1.1.1.158 | WP_000894412.1 or HPSNT_RS06810 | -
UDP-N-acetylmuramoyl-L-alanine synthetase | L-alanine + ATP + UDP-N-acetylmuramate → ADP + proton + hydrogenphosphate + UDP-N-acetylmuramoyl-L-alanine | cytoplasm | 6.3.2.8 | HPSNT_RS03120 or WP_000897559.1 | -
UDP-N-acetylmuramoyl-L-alanyl-D-glutamate synthetase | ATP + D-Glutamate + UDP-N-acetylmuramoyl-L-alanine → ADP + proton + hydrogenphosphate + UDP-N-acetylmuramoyl-L-alanyl-D-glutamate | cytoplasm | 6.3.2.9 | WP_000703475.1 or HPSNT_RS02470 | -
UDP-N-acetylmuramoyl-L-alanyl-D-glutamate:L-lysine ligase | ATP + L-lysine + UDP-N-acetylmuramoyl-L-alanyl-D-glutamate ⇌ ADP + proton + hydrogenphosphate + UDP-N-acetylmuramoyl-L-alanyl-alpha-D-glutamyl-L-lysine | cytoplasm | - | HPSNT_RS03805 or WP_000816609.1 | -
UDP-N-acetylmuramoyl-L-alanyl-D-glutamyl-meso-2,6-diaminopimelate synthetase | meso-2,6-Diaminoheptanedioate + ATP + UDP-N-acetylmuramoyl-L-alanyl-D-glutamate → ADP + proton + hydrogenphosphate + UDP-N-acetylmuramoyl-L-alanyl-D-gamma-glutamyl-meso-2,6-diaminopimelate | cytoplasm | 6.3.2.13 | HPSNT_RS07200 | -
UDP-N-acetylmuramoyl-L-alanyl-D-glutamyl-meso-2,6-diaminopimeloyl-D-alanyl-D-alanine synthetase | D-Alanyl-D-alanine + ATP + UDP-N-acetylmuramoyl-L-alanyl-D-gamma-glutamyl-meso-2,6-diaminopimelate → ADP + proton + hydrogenphosphate + UDP-N-acetylmuramoyl-L-alanyl-D-glutamyl-meso-2,6-diaminopimeloyl-D-alanyl-D-alanine | cytoplasm | 6.3.2.15 | - | -
phospho-N-acetylmuramoyl-pentapeptide-transferase (meso-2,6-diaminopimelate) | Undecaprenyl phosphate + UDP-N-acetylmuramoyl-L-alanyl-D-glutamyl-meso-2,6-diaminopimeloyl-D-alanyl-D-alanine → Undecaprenyl-diphospho-N-acetylmuramoyl-L-alanyl-D-glutamyl-meso-2,6-diaminopimeloyl-D-alanyl-D-alanine + UMP | cytoplasm | 2.7.8.13 | HPSNT_RS02465 or WP_000967114.1 | -
UDP-N-acetylglucosamine-N-acetylmuramyl-(pentapeptide)pyrophosphoryl-undecaprenol N-acetylglucosamine transferase | UDP-N-acetyl-alpha-D-glucosamine(2-) + Undecaprenyl-diphospho-N-acetylmuramoyl-L-alanyl-D-glutamyl-meso-2,6-diaminopimeloyl-D-alanyl-D-alanine → proton + Undecaprenyl-diphospho-N-acetylmuramoyl-(N-acetylglucosamine)-L-ala-D-glu-meso-2,6-diaminopimeloyl-D-ala-D-ala + UDP | cytoplasm | 2.4.1.227 | WP_000666593.1 or HPSNT_RS05595 | -
glutamine synthetase (uaagmda) | ATP + Ammonium + Undecaprenyl-diphospho-N-acetylmuramoyl-(N-acetylglucosamine)-L-ala-D-glu-meso-2,6-diaminopimeloyl-D-ala-D-ala → ADP + proton + hydrogenphosphate + Undecaprenyl-diphospho-N-acetylmuramoyl-(N-acetylglucosamine)-L-alanyl-D-glutaminyl-meso-2,6-diaminopimeloyl-D-alanyl-D-alanine | cytoplasm | 6.3.1.2 | HPSNT_RS02550 | -
Peptidoglycan subunit synthesis | Peptidoglycan polymer (n-1 subunits) + proton + Undecaprenyl-diphospho-N-acetylmuramoyl-(N-acetylglucosamine)-L-ala-D-glu-meso-2,6-diaminopimeloyl-D-ala-D-ala → Peptidoglycan polymer (n subunits) + Carbon dioxide + Undecaprenyl diphosphate | cytoplasm | - | HPSNT_RS02990 | -
undecaprenyl-diphosphatase | Water + Undecaprenyl diphosphate → proton + hydrogenphosphate + Undecaprenyl phosphate | cytoplasm | 3.6.1.27 | - | -
UDP-N-acetylglucosamine:undecaprenylphosphate N-acetylglucosamine -1-phosphate transferase | UDP-N-acetyl-alpha-D-glucosamine(2-) + Undecaprenyl phosphate → UMP + Undecaprenyl diphospho N-acetyl-glucosamine | cytoplasm | 2.7.8.33 | HPSNT_RS07710 | -
phospho-N-acetylmuramoyl-pentapeptide-transferase (gamma-glutamate) | UDP-N-acetylmuramoyl-L-alanyl-gamma-D-glutamyl-L-lysyl-D-alanyl-D-alanine + Undecaprenyl phosphate → Undecaprenyl-diphospho-N-acetylmuramoyl-L-alanyl-gamma-D-glutamyl-L-lysyl-D-alanyl-D-alanine + UMP | cytoplasm | 2.7.8.13 | WP_000967114.1 or HPSNT_RS02465 | -
UDP-N-acetylglucosamine-N-acetylmuramyl-(pentapeptide)pyrophosphoryl-undecaprenol N-acetylglucosamine transferase | Undecaprenyl-diphospho-N-acetylmuramoyl-L-alanyl-gamma-D-glutamyl-L-lysyl-D-alanyl-D-alanine + UDP-N-acetyl-alpha-D-glucosamine(2-) → proton + Undecaprenyl-diphospho-N-acetylmuramoyl-(N-acetylglucosamine)-L-alanyl-gamma-D-glutamyl-L-lysyl-D-alanyl-D-alanine + UDP | cytoplasm | 2.4.1.227 | HPSNT_RS05595 or WP_000666593.1 | -
glutamine synthetase (uaaGgla) | ATP + Ammonium + Undecaprenyl-diphospho-N-acetylmuramoyl-(N-acetylglucosamine)-L-alanyl-gamma-D-glutamyl-L-lysyl-D-alanyl-D-alanine → ADP + proton + hydrogenphosphate + Undecaprenyl-diphospho-N-acetylmuramoyl-(N-acetylglucosamine)-L-alanyl-D-isoglutaminyl-L-lysyl-D-alanyl-D-alanine | cytoplasm | 6.3.1.2 | HPSNT_RS02550 | -
Undecaprenyl diphosphate synthase | Farnesyl diphosphate + 8 Isopentenyl diphosphate → 8 Diphosphate + Undecaprenyl diphosphate | cytoplasm | 2.5.1.31 | HPSNT_RS05965 | -
URFGTT | 2-Octaprenyl-6-methoxy-1,4-benzoquinone + S-Adenosyl-L-methionine → 2-Octaprenyl-3-methyl-6-methoxy-1,4-benzoquinone + S-Adenosyl-L-homocysteine + proton | cytoplasm | 2.1.1.- | 1055530.4.1477_13.peg | -